1308.0 (lanl/friendlyNets): Transport
Organism: Streptococcus thermophilus
80 reactions and 75 genes.
The model file names no subsystems; reactions are grouped by the subsystem or pathway that their identifiers have in BiGG, VMH, KEGG or MetaCyc, so a group may be only a fragment of its pathway.

- Urea [extracellular space] <-> Urea [cytosol]. Urea transport via facilitate diffusion, encoded by QYK21614.1.
- L-methionine R-oxide [extracellular space] + H2O [cytosol] + ATP [cytosol] -> L-methionine R-oxide [cytosol] + ADP [cytosol] + Phosphate [cytosol] + H+ [cytosol]. L-methionine R-oxide transport via ABC system, encoded by QYK21634.1 and (QYK22252.1 or QYK21630.1).
- Pb [cytosol] + H2O [cytosol] + ATP [cytosol] -> Pb [extracellular space] + ADP [cytosol] + Phosphate [cytosol] + H+ [cytosol]. Lead (Pb+2) ABC transporter, encoded by QYK22066.1.
- Phosphoenolpyruvate [cytosol] + Salicin [extracellular space] <-> Salicin-6P [cytosol] + Pyruvate [cytosol]. salicin transport via PEP:Pyr PTS, encoded by QYK20844.1.
- GLUM [extracellular space] + Phosphoenolpyruvate [cytosol] <-> D-Glucosamine phosphate [cytosol] + Pyruvate [cytosol]. D-glucosamine transport via PEP:Pyr PTS, encoded by QYK20844.1.
- D-Fructose [extracellular space] + Phosphoenolpyruvate [cytosol] <-> D-fructose-1-phosphate [cytosol] + Pyruvate [cytosol]. D-fructose transport via PEP:Pyr PTS, encoded by QYK20844.1.
- D-Mannitol [extracellular space] + Phosphoenolpyruvate [cytosol] <-> D-mannitol-1-phosphate [cytosol] + Pyruvate [cytosol]. mannitol transport via PEP:Pyr PTS, encoded by QYK20844.1.
- Maltose [extracellular space] + Phosphoenolpyruvate [cytosol] <-> maltose-6-phosphate [cytosol] + Pyruvate [cytosol]. maltose transport via PEP:Pyr PTS, encoded by QYK20844.1.
- Sucrose [extracellular space] + Phosphoenolpyruvate [cytosol] <-> 6-Phosphosucrose [cytosol] + Pyruvate [cytosol]. sucrose transport via PEP:Pyr PTS, encoded by QYK21182.1 or QYK21182.1 or QYK20844.1 or QYK21182.1.
- Dulcose [extracellular space] + Phosphoenolpyruvate [cytosol] <-> Galactitol 1-phosphate [cytosol] + Pyruvate [cytosol]. Galactitol transport via PEP:Pyr PTS, encoded by QYK20844.1.
- N-Acetyl-D-glucosamine [extracellular space] + Phosphoenolpyruvate [cytosol] <-> Pyruvate [cytosol] + N-Acetyl-D-glucosamine 6-phosphate [cytosol]. N-Acetyl-D-glucosamine transport via PEP:Pyr PTS, encoded by QYK20844.1.
- Ursin [extracellular space] + Phosphoenolpyruvate [cytosol] <-> Arbutin-6P [cytosol] + Pyruvate [cytosol]. arbutin transport via PEP:Pyr PTS, encoded by QYK20844.1.
- Sorbitol [extracellular space] + Phosphoenolpyruvate [cytosol] <-> Sorbitol 6-phosphate [cytosol] + Pyruvate [cytosol]. D-sorbitol transport via PEP:Pyr PTS (periplasm), encoded by QYK20844.1.
- D-Mannose [extracellular space] + Phosphoenolpyruvate [cytosol] <-> D-mannose-6-phosphate [cytosol] + Pyruvate [cytosol]. D-mannose transport via PEP:Pyr PTS, encoded by QYK21655.1 or QYK21654.1 or QYK20844.1 or QYK21653.1 or QYK21655.1.
- D-Glucose [extracellular space] + Phosphoenolpyruvate [cytosol] <-> Pyruvate [cytosol] + D-glucose-6-phosphate [cytosol]. D-glucose transport via PEP:Pyr PTS, encoded by QYK20845.1 or QYK20844.1.
- TRHL [extracellular space] + Phosphoenolpyruvate [cytosol] <-> Trehalose 6-phosphate [cytosol] + Pyruvate [cytosol]. trehalose transport via PEP:Pyr PTS, encoded by QYK20844.1.
- CELB [extracellular space] + Phosphoenolpyruvate [cytosol] <-> Pyruvate [cytosol] + cellobiose 6-phoshate [cytosol]. cellobiose transport via PEP:Pyr PTS, encoded by QYK20902.1.
- Cd2+ [cytosol] + H2O [cytosol] + ATP [cytosol] -> Cd2+ [extracellular space] + ADP [cytosol] + Phosphate [cytosol] + H+ [cytosol]. Cadmium-translocating P-type ATPase (EC 3.6.3.3, 3.6.3.46, 3.A.3.-.-), encoded by QYK22066.1.
- H+ [extracellular space] + K+ [extracellular space] + Cd2+ [cytosol] <-> H+ [cytosol] + K+ [cytosol] + Cd2+ [extracellular space]. cadminum transport out via antiport, encoded by QYK22112.1.
- L-Leucine [extracellular space] + H2O [cytosol] + ATP [cytosol] -> L-Leucine [cytosol] + ADP [cytosol] + Phosphate [cytosol] + H+ [cytosol]. nonpolar-amino-acid-transporting ATPase (EC 3.6.3.22), encoded by QYK21681.1 or QYK21682.1 or QYK21680.1 or QYK21679.1 or QYK21683.1.
- Cys-Gly [extracellular space] + H2O [cytosol] + ATP [cytosol] -> Cys-Gly [cytosol] + ADP [cytosol] + Phosphate [cytosol] + H+ [cytosol]. oligopeptide-transporting ATPase (EC 3.6.3.23, 3.A.1.5.-), encoded by QYK21436.1.
- NH3 [extracellular space] <-> NH3 [cytosol]. Ammonia transport via diffusion, encoded by QYK21783.1.
- Ni2+ [extracellular space] + H2O [cytosol] + ATP [cytosol] -> Ni2+ [cytosol] + ADP [cytosol] + Phosphate [cytosol] + H+ [cytosol]. nickel transport via ABC system (EC 3.6.3.24, 7.2.2.i), encoded by QYK21438.1.
- H+ [extracellular space] + K+ [extracellular space] <-> K+ [cytosol] + H+ [cytosol]. potassium irreversible transport via proton symporter (EC 2.A.37.-.-), encoded by QYK21607.1 or QYK21606.1.
- Phosphate [extracellular space] + H2O [cytosol] + ATP [cytosol] -> ADP [cytosol] + 2 Phosphate [cytosol] + H+ [cytosol]. phosphate-transporting ATPase (EC 3.6.3.27, 3.A.1.7.-, 7.3.2.1), encoded by QYK20938.1 or QYK21165.1 or QYK20880.1 or QYK20958.1 or QYK21810.1 or QYK21820.1 or QYK21124.1 or QYK22171.1 or QYK22170.1 or QYK22169.1 or QYK22173.1 or QYK22172.1.
- L-Methionine [extracellular space] + H2O [cytosol] + ATP [cytosol] -> ADP [cytosol] + Phosphate [cytosol] + L-Methionine [cytosol] + H+ [cytosol]. nonpolar-amino-acid-transporting ATPase (EC 3.6.3.22), encoded by (QYK21634.1 and (QYK22252.1 or QYK21630.1)) or QYK21633.1.
- fe3 [extracellular space] -> fe3 [cytosol]. FE3t4, encoded by QYK22186.1 and QYK22185.1.
- Spermidine [extracellular space] + H2O [cytosol] + ATP [cytosol] -> Spermidine [cytosol] + ADP [cytosol] + Phosphate [cytosol] + H+ [cytosol]. spermidine transport via ABC system (EC 3.6.3.31), encoded by QYK21035.1 or QYK22035.1 or QYK22246.1 or QYK21034.1 or QYK21033.1.
- D-Methionine [extracellular space] + H2O [cytosol] + ATP [cytosol] -> D-Methionine [cytosol] + ADP [cytosol] + Phosphate [cytosol] + H+ [cytosol]. D-methionine transport via ABC system (EC 7.4.2.j), encoded by QYK21634.1 and (QYK22252.1 or QYK21630.1).
- Gly-Cys [extracellular space] + H2O [cytosol] + ATP [cytosol] -> ADP [cytosol] + Phosphate [cytosol] + H+ [cytosol] + Gly-Cys [cytosol]. Gly-Cys ABC transporters (EC 3.A.1.5.-), encoded by QYK20960.1 or QYK21545.1 or QYK20959.1 or QYK20967.1.
- Putrescine [extracellular space] + H2O [cytosol] + ATP [cytosol] -> Putrescine [cytosol] + ADP [cytosol] + Phosphate [cytosol] + H+ [cytosol]. putrescine transport via ABC system (EC 3.6.3.31), encoded by QYK21035.1 or QYK21033.1 or QYK22035.1 or QYK22246.1 or QYK21034.1.
- Riboflavin [extracellular space] + H+ [extracellular space] <-> H+ [cytosol] + Riboflavin [cytosol]. riboflavin transport in via proton symport, encoded by QYK21609.1.
- L-Cysteine [extracellular space] + H2O [cytosol] + ATP [cytosol] -> ADP [cytosol] + Phosphate [cytosol] + H+ [cytosol] + L-Cysteine [cytosol]. ATP phosphohydrolase (polar-amino-acid-importing) (EC 3.6.3.21), encoded by QYK22254.1 or QYK21135.1 or QYK21625.1 or QYK21629.1 or QYK21134.1.
- Fe2+ [cytosol] <-> Fe2+ [extracellular space]. iron (II) transport via diffusion (extracellular to periplasm), encoded by QYK22184.1 or QYK21880.1.
- Na+ [extracellular space] + H+ [cytosol] <-> Na+ [cytosol] + H+ [extracellular space]. Proton sodium antiport, encoded by QYK21125.1 or QYK21125.1.
- Mn2+ [extracellular space] + H+ [extracellular space] -> Mn2+ [cytosol] + H+ [cytosol]. manganese transport in via proton symport (EC 2.A.55.-.-), encoded by QYK21945.1.
- Co2+ [cytosol] <-> Co2+ [extracellular space]. cobalt (Co+2) transport via diffusion (extracellular to periplasm), encoded by QYK21062.1 or QYK21194.1.
- L-Methionine S-oxide [extracellular space] + H2O [cytosol] + ATP [cytosol] -> ADP [cytosol] + Phosphate [cytosol] + H+ [cytosol] + L-Methionine S-oxide [cytosol]. L-methionine S-oxide transport via ABC system, encoded by QYK21634.1 and (QYK22252.1 or QYK21630.1).
- Hg2+ [cytosol] + H2O [cytosol] + ATP [cytosol] -> Hg2+ [extracellular space] + ADP [cytosol] + Phosphate [cytosol] + H+ [cytosol]. Mercury (Hg+2) ABC transporter (periplasm), encoded by QYK22066.1.
- L-Glutamate [extracellular space] + H+ [extracellular space] <-> L-Glutamate [cytosol] + H+ [cytosol]. GLUt2, encoded by QYK21308.1.
- HYXN [extracellular space] + H+ [extracellular space] <-> H+ [cytosol] + HYXN [cytosol]. Hypoxanthine ion-coupled transport, encoded by QYK21658.1.
- L-Isoleucine [extracellular space] + H2O [cytosol] + ATP [cytosol] -> ADP [cytosol] + Phosphate [cytosol] + H+ [cytosol] + L-Isoleucine [cytosol]. nonpolar-amino-acid-transporting ATPase (EC 3.6.3.22), encoded by QYK21681.1 or QYK21682.1 or QYK21680.1 or QYK21679.1 or QYK21683.1.
- BIOT [extracellular space] + H2O [cytosol] + ATP [cytosol] -> ADP [cytosol] + Phosphate [cytosol] + H+ [cytosol] + BIOT [cytosol]. Biotin ABC transporter, encoded by QYK21942.1.
- Uracil [extracellular space] + H+ [extracellular space] <-> H+ [cytosol] + Uracil [cytosol]. Uracil permease (EC 2.A.40.-.-), encoded by QYK21801.1 or QYK21801.1.
- L-Glutamine [extracellular space] + H2O [cytosol] + ATP [cytosol] -> ADP [cytosol] + Phosphate [cytosol] + L-Glutamine [cytosol] + H+ [cytosol]. ATP phosphohydrolase (polar-amino-acid-importing) (EC 3.6.3.21, 7.4.2.1), encoded by QYK21009.1 or QYK21878.1 or QYK21008.1 or QYK21008.1.
- L-Valine [extracellular space] + H2O [cytosol] + ATP [cytosol] -> ADP [cytosol] + Phosphate [cytosol] + H+ [cytosol] + L-Valine [cytosol]. nonpolar-amino-acid-transporting ATPase (EC 3.6.3.22), encoded by QYK21681.1 or QYK21682.1 or QYK21680.1 or QYK21679.1 or QYK21683.1.
- K+ [extracellular space] <-> K+ [cytosol]. Potassium uptake (EC 1.A.1.-.-), encoded by QYK21513.1.
- L-Cystine [extracellular space] + H2O [cytosol] + ATP [cytosol] <-> L-Cystine [cytosol] + ADP [cytosol] + Phosphate [cytosol] + H+ [cytosol]. L-cystine transport via ABC system (EC 3.A.1.3.-), encoded by QYK21833.1.
- Ala-Ala [extracellular space] + H2O [cytosol] + ATP [cytosol] -> ADP [cytosol] + Phosphate [cytosol] + H+ [cytosol] + Ala-Ala [cytosol]. D-alanyl-D-alanine (DalaDala) transport via ABC system (periplasm) (EC 3.6.3.23), encoded by QYK21436.1.
- 2 Cl- [extracellular space] + H+ [cytosol] <-> 2 Cl- [cytosol] + H+ [extracellular space]. Chloride/proton antiport, encoded by QYK20764.1 or QYK22036.1.
- Oxalate [extracellular space] + Formate [cytosol] <-> Formate [extracellular space] + Oxalate [cytosol]. TRANS-RXN-213.ce, encoded by QYK20969.1.
- H2O [cytosol] -> H2O [extracellular space]. H2Ot5, no gene assigned.
- H2O [cytosol] + ATP [cytosol] + fe3 [extracellular space] -> ADP [cytosol] + Phosphate [cytosol] + H+ [cytosol] + fe3 [cytosol]. ATP phosphohydrolase (ferric-ion-transporting) (EC 3.6.3.30, 7.2.2.e), no gene assigned.
- O2 [extracellular space] <-> O2 [cytosol]. O2 transport via diffusion, no gene assigned.
- CO2 [extracellular space] <-> CO2 [cytosol]. CO2 transporter via diffusion, no gene assigned.
- CoA [extracellular space] -> CoA [cytosol]. CoA transporter, no gene assigned.
- Ca2+ [extracellular space] + H+ [cytosol] -> Ca2+ [cytosol] + H+ [extracellular space]. calcium transport in/out via proton antiporter (EC 2.A.19.-.-), no gene assigned.
- 7-8-Diaminononanoate [cytosol] + H+ [cytosol] -> H+ [extracellular space] + 7-8-Diaminononanoate [extracellular space]. Transport of 7,8-diaminononanoate, extracellular, no gene assigned.
- S-Adenosyl-L-methionine [extracellular space] + H+ [extracellular space] -> S-Adenosyl-L-methionine [cytosol] + H+ [cytosol]. S-adenosylmethionine permease SAM3, no gene assigned.
- H2O [cytosol] + ATP [cytosol] + Heme [extracellular space] -> ADP [cytosol] + Phosphate [cytosol] + Heme [cytosol] + H+ [cytosol]. Heme transport via ABC system, no gene assigned.
- H+ [extracellular space] + Thiamin [extracellular space] -> H+ [cytosol] + Thiamin [cytosol]. Thiamine transporter, no gene assigned.
- L-Tryptophan [extracellular space] + H+ [extracellular space] -> L-Tryptophan [cytosol] + H+ [cytosol]. L-tryptophan transport in via proton symport (EC 2.A.3.1.-), no gene assigned.
- NADP [extracellular space] -> NADP [cytosol]. NADP transporter, no gene assigned.
- H+ [extracellular space] + 8-Amino-7-oxononanoate [extracellular space] -> H+ [cytosol] + 8-Amino-7-oxononanoate [cytosol]. Transport of 8-amino-7-oxononanoate, extracellular, no gene assigned.
- dATP [extracellular space] -> dATP [cytosol]. Dinucleoside transport (dATP), no gene assigned.
- H+ [extracellular space] + Folate [extracellular space] -> H+ [cytosol] + Folate [cytosol]. folate transport via proton simport, no gene assigned.
- H2O [cytosol] + ATP [cytosol] + Ala-His [extracellular space] -> ADP [cytosol] + Phosphate [cytosol] + H+ [cytosol] + Ala-His [cytosol]. oligopeptide-transporting ATPase (EC 3.6.3.23, 3.A.1.5.-), no gene assigned.
- 1,2-Diacyl-sn-glycerol dioctadecanoyl [extracellular space] -> 1,2-Diacyl-sn-glycerol dioctadecanoyl [cytosol]. 1,2 diacylglycerol transport via flipping (periplasm to cytoplasm, n-C18:0), no gene assigned.
- H2O [cytosol] + ATP [cytosol] + Sucrose [extracellular space] -> ADP [cytosol] + Phosphate [cytosol] + H+ [cytosol] + Sucrose [cytosol]. ATP phosphohydrolase (disaccharide-importing) (EC 3.6.3.18), no gene assigned.
- H2O [cytosol] + ATP [cytosol] + GSH [extracellular space] -> ADP [cytosol] + Phosphate [cytosol] + GSH [cytosol] + H+ [cytosol]. Reduced glutathione via ABC system (periplasm) (EC 7.4.2.i), no gene assigned.
- H+ [cytosol] + fe3 [extracellular space] -> H+ [extracellular space] + fe3 [cytosol]. TRANS-RXNBWI-115525, no gene assigned.
- Cu2+ [extracellular space] + H2O [cytosol] + ATP [cytosol] -> Cu2+ [cytosol] + ADP [cytosol] + Phosphate [cytosol] + H+ [cytosol]. Copper transport via ABC system, encoded by QYK22066.1 or QYK21076.1.
- H2O [cytosol] + ATP [cytosol] + Cu2+ [cytosol] -> ADP [cytosol] + Phosphate [cytosol] + Cu2+ [extracellular space] + H+ [cytosol]. Copper-transporting ATPase (EC 3.6.3.-, 3.6.3.4, 3.A.3.-.-), encoded by QYK22066.1 or QYK21076.1.
- Zn2+ [extracellular space] + H2O [cytosol] + ATP [cytosol] -> Zn2+ [cytosol] + ADP [cytosol] + Phosphate [cytosol] + H+ [cytosol]. zinc transport via ABC system (EC 3.A.1.15.-, 7.2.2.s), encoded by QYK21550.1 or QYK21551.1 or QYK22072.1.
- Zn2+ [cytosol] + H+ [extracellular space] + K+ [extracellular space] <-> Zn2+ [extracellular space] + H+ [cytosol] + K+ [cytosol]. ZN2t4, encoded by QYK22112.1.
- Mg [cytosol] <-> Mg [extracellular space]. magnesium transport in/out via permease (no H+) (EC 1.A.35.-.-), encoded by QYK21062.1 or QYK21194.1.
- H2O [cytosol] + ATP [cytosol] + Mg [extracellular space] -> ADP [cytosol] + Phosphate [cytosol] + H+ [cytosol] + Mg [cytosol]. Mg2+-importing ATPase (EC 3.6.3.2, 7.2.2.m), no gene assigned.
- 2 H+ [cytosol] + Mg [extracellular space] -> 2 H+ [extracellular space] + Mg [cytosol]. magnesium (Mg+2) transport in/out via proton antiport (periplasm), no gene assigned.
- cytochrome-aa-red [cytosol] + 0.5 O2 [cytosol] + 4 H+ [cytosol] -> cytochrome-aa-ox [cytosol] + H2O [cytosol] + 2 H+ [extracellular space]. cytochrome-aa oxidase (2 protons translocated), no gene assigned.
- Menaquinol 8 [cytosol] + cytochrome-aa-ox [cytosol] -> 2 H+ [extracellular space] + Menaquinone 8 [cytosol] + cytochrome-aa-red [cytosol]. cytochrome-aa reductase (menaquinol: 2 protons), no gene assigned.